Generated by homology with MetaCyc database (JunGeng/Microbiota-D3): L-lysine biosynthesis II
Organism: Parabacteroides distasonis ATCC 8503
5 reactions and 7 genes.

1. 4-hydroxy-tetrahydrodipicolinate synthase (DIHYDRODIPICSYN-RXN), EC 4.3.3.7
   L-aspartate 4-semialdehyde + pyruvate => (2S,4S)-4-hydroxy-2,3,4,5-tetrahydrodipicolinate + H+ + H2O  (system)
   Genes: dapA
   Evidence: PMID 20503968

2. diaminopimelate epimerase (DIAMINOPIMEPIM-RXN), EC 5.1.1.7
   L,L-diaminopimelate <=> meso-diaminopimelate  (system)
   Genes: WP_011965968.1

3. diaminopimelate decarboxylase (DIAMINOPIMDECARB-RXN), EC 4.1.1.20
   meso-diaminopimelate + H+ => CO2 + L-lysine  (system)
   Genes: WP_008780094.1

4. aspartate kinase;aspartokinase (ASPARTATEKIN-RXN), EC 2.7.2.4
   ATP + L-aspartate => ADP + L-aspartyl-4-phosphate  (system)
   Genes: FQN59_RS02560 or thrA or WP_008779450.1

5. aspartate semialdehyde dehydrogenase;aspartate-beta-semialdehyde dehydrogenase;aspartate-semialdehyde dehydrogenase (ASPARTATE-SEMIALDEHYDE-DEHYDROGENASE-RXN), EC 1.2.1.11
   L-aspartate 4-semialdehyde + NADP+ + phosphate <=> L-aspartyl-4-phosphate + NADPH + H+  (system)
   Genes: FQN59_RS09000

Genes: dapA, WP_011965968.1, WP_008780094.1, FQN59_RS02560, thrA, WP_008779450.1, FQN59_RS09000